threo-tetrahydrobiopterin biosynthesis in an organism or community that the file does not name
Subsystem of Mada85 (Talon-Jost/SynCom), a genome-scale metabolic model of an organism or community that the file does not name. It holds 5 reactions and 1 gene.

1. GTP 7,8-8,9-dihydrolase, EC 3.5.4.16
   H2O + GTP -> 2 H+ + Formate + 7,8-Dihydroneopterin 3'-triphosphate  (cytosol)
   Genes: gnl_DSMZ_unitig_0_quiver_consensus_2708316_2707771

2. formamidopyrimidine nucleoside triphosphate amidohydrolase, EC 3.5.4.16
   H2O + Formamidopyrimidine nucleoside triphosphate <-> H+ + Formate + 2,5-Diaminopyrimidine nucleoside triphosphate  (cytosol)
   Genes: gnl_DSMZ_unitig_0_quiver_consensus_2708316_2707771

3. 2,5-Diaminopyrimidine nucleoside triphosphate mutase, EC 3.5.4.16
   2,5-Diaminopyrimidine nucleoside triphosphate <-> 2,5-Diamino-6-(5'-triphosphoryl-3',4'-trihydroxy-2'-oxopentyl)- amino-4-oxopyrimidine  (cytosol)
   Genes: gnl_DSMZ_unitig_0_quiver_consensus_2708316_2707771

4. 2-Amino-4-hydroxy-6-(erythro-1,2,3-trihydroxypropyl) dihydropteridine triphosphate hydrolase, EC 3.5.4.16
   2,5-Diamino-6-(5'-triphosphoryl-3',4'-trihydroxy-2'-oxopentyl)- amino-4-oxopyrimidine -> H2O + 7,8-Dihydroneopterin 3'-triphosphate  (cytosol)
   Genes: gnl_DSMZ_unitig_0_quiver_consensus_2708316_2707771

5. GTP 8,9-hydrolase, EC 3.5.4.16
   H2O + GTP -> H+ + Formamidopyrimidine nucleoside triphosphate  (cytosol)
   Genes: gnl_DSMZ_unitig_0_quiver_consensus_2708316_2707771